Nitrogen metabolism in an organism or community that the file does not name
Subsystem of CHCC5614 (Chrats-Melkonian/mi_cheese), a genome-scale metabolic model of an organism or community that the file does not name. It holds 4 reactions and 3 genes.
The model file names no subsystems; reactions are grouped by the subsystem or pathway that their identifiers have in BiGG, VMH, KEGG or MetaCyc, so a group may be only a fragment of its pathway.

1. Carbamate kinase, EC 2.7.2.2
   ATP + CO2 + Ammonium <=> ADP + Carbamoyl phosphate + 2 H+  (cytosol)
   Genes: CHCC5614_ID_26_88 or CHCC5614_ID_26_89

2. Nitrite Reductase (Ubiquinole-8, periplasm)
   3 Ubiquinol-8 [cytosol] + 2 H+ [periplasm] + Nitrite [periplasm] => 3 Ubiquinone-8 [cytosol] + 2 H2O [periplasm] + Ammonium [periplasm]

3. Nitrite reductase (NADH)
   4 H+ + 3 NADH + Nitrite => H2O + 3 NAD+ + Ammonium hydroxide  (cytosol)
   Genes: CHCC5614_ID_31_15

4. Nitrite reductase (NADPH), EC 1.7.1.4
   4 H+ + 3 NADPH + Nitrite => H2O + 3 NADP+ + Ammonium hydroxide  (cytosol)
   Genes: CHCC5614_ID_31_15

Genes: CHCC5614_ID_26_88, CHCC5614_ID_26_89, CHCC5614_ID_31_15